C_difficile (behzadk/ParaGEM): Glutamate metabolism
Organism: an organism or community that the file does not name
4 reactions and 3 genes.
The model file names no subsystems; reactions are grouped by the subsystem or pathway that their identifiers have in BiGG, VMH, KEGG or MetaCyc, so a group may be only a fragment of its pathway.

1. Glutamine synthetase, EC 6.3.1.2
   ATP + L-Glutamate + Ammonium → ADP + L-Glutamine + H+ + Phosphate  (cytosol)
   Genes: CAJ68201_1

2. Glutaminase, EC 6.3.5.5
   L-Glutamine + H2O → L-Glutamate + Ammonium  (cytosol)
   Genes: CAJ67391_1

3. Glutamate dehydrogenase  NAD, EC 1.4.1.4
   L-Glutamate + H2O + Nicotinamide adenine dinucleotide → 2-Oxoglutarate + H+ + Nicotinamide adenine dinucleotide - reduced + Ammonium  (cytosol)
   Genes: CAJ67001_1

4. Glutamate dehydrogenase (NADP), EC 1.4.1.4
   L-Glutamate + H2O + Nicotinamide adenine dinucleotide phosphate ⇌ 2-Oxoglutarate + H+ + Nicotinamide adenine dinucleotide phosphate - reduced + Ammonium  (cytosol)
   Genes: CAJ67001_1

Genes: CAJ68201_1, CAJ67001_1, CAJ67391_1